Cardiolipin Biosynthesis CL(14:0/i-18:0/20:0/23:0) (SMP0204012)

Organism: Homo sapiens
Category: Metabolic

Summary
Cardiolipin (CL) is an important component of the inner mitochondrial membrane where it constitutes about 20% of the total lipid composition. It is essential for the optimal function of numerous enzymes that are involved in mitochondrial energy metabolism (Wikipedia). Cardiolipin biosynthesis occurs mainly in the mitochondria, but there also exists an alternative synthesis route for CDP-diacylglycerol that takes place in the endoplasmic reticulum. This second route may supplement this pathway. All membrane-localized enzymes are coloured dark green in the image. First, dihydroxyacetone phosphate (or glycerone phosphate) from glycolysis is used by the cytosolic enzyme glycerol-3-phosphate dehydrogenase [NAD(+)] to synthesize sn-glycerol 3-phosphate. Second, the mitochondrial outer membrane enzyme glycerol-3-phosphate acyltransferase esterifies an acyl-group to the sn-1 position of sn-glycerol 3-phosphate to form 1-acyl-sn-glycerol 3-phosphate (lysophosphatidic acid or LPA). Third, the enzyme 1-acyl-sn-glycerol-3-phosphate acyltransferase converts LPA into phosphatidic acid (PA or 1,2-diacyl-sn-glycerol 3-phosphate) by esterifying an acyl-group to the sn-2 position of the glycerol backbone. PA is then transferred to the inner mitochondrial membrane to continue cardiolipin synthesis. Fourth, magnesium-dependent phosphatidate cytidylyltransferase catalyzes the conversion of PA into CDP-diacylglycerol. Fifth, CDP-diacylglycerol--glycerol-3-phosphate 3-phosphatidyltransferase synthesizes phosphatidylglycerophosphate (PGP). Sixth, phosphatidylglycerophosphatase and protein-tyrosine phosphatase dephosphorylates PGP to form phosphatidylglycerol (PG). Last, cardiolipin synthase catalyzes the synthesis of cardiolipin by transferring a phosphatidyl group from a second CDP-diacylglycerol to PG. It requires a divalent metal cation cofactor.

References
PMID 16678169, PMID 21173190, PMID 22409430, PMID 18238778, PMID 24549054, PMID 7772607, PMID 14702039, PMID 17974005